# Biosynthesis of secondary metabolites - Methylobacterium brachiatum
KEGG pathway mbrc01110
Organism: Methylobacterium brachiatum (Prokaryotes > Bacteria > Alphaproteobacteria > Methylobacterium)
Derived from the reference map by orthology, which does not show that the pathway is active here.
Only part of this genome's gene assignments is listed here.
Class: Pathway map

## Reactions
Pyruvate <=> (S)-2-Acetolactate. (S)-2-Acetolactate + CO2 <=> 2 Pyruvate (R00226, EC 2.2.1.6). Catalysed by acetolactate synthase I/III small subunit: ilvN (EBB05_17290).
2-Oxobutanoate <=> (S)-2-Aceto-2-hydroxybutanoate. Pyruvate + 2-Oxobutanoate <=> (S)-2-Aceto-2-hydroxybutanoate + CO2 (R08648, EC 2.2.1.6). Catalysed by acetolactate synthase I/III small subunit: ilvN.
L-Histidinol phosphate <=> L-Histidinol. L-Histidinol phosphate + H2O <=> L-Histidinol + Orthophosphate (R03013, EC 3.1.3.15). Catalysed by histidinol-phosphatase: hisN (EBB05_09065).
L-Histidinol <=> L-Histidinal. L-Histidinol + NAD+ <=> L-Histidinal + NADH + H+ (R03012, EC 1.1.1.23). Catalysed by histidinol dehydrogenase: hisD (EBB05_17865).
L-Histidinal <=> L-Histidine. L-Histidinal + H2O + NAD+ <=> L-Histidine + NADH + H+ (R01163, EC 1.1.1.23). Catalysed by histidinol dehydrogenase: hisD.
5-Aminolevulinate <=> Porphobilinogen. 2 5-Aminolevulinate <=> Porphobilinogen + 2 H2O (R00036, EC 4.2.1.24). Catalysed by porphobilinogen synthase: hemB (EBB05_16455).
Coproporphyrinogen III <=> Protoporphyrinogen IX. Coproporphyrinogen III + 2 S-Adenosyl-L-methionine <=> Protoporphyrinogen IX + 2 CO2 + 2 L-Methionine + 2 5'-Deoxyadenosine (R06895, EC 1.3.98.3). Catalysed by oxygen-independent coproporphyrinogen III oxidase: hemN (EBB05_12740).
GTP <=> 2,5-Diamino-6-(5-phospho-D-ribosylamino)pyrimidin-4(3H)-one. GTP + 4 H2O <=> Formate + 2,5-Diamino-6-(5-phospho-D-ribosylamino)pyrimidin-4(3H)-one + 2 Orthophosphate (R00425, EC 3.5.4.25). Catalysed by 3,4-dihydroxy 2-butanone 4-phosphate synthase / GTP cyclohydrolase II: ribB (EBB05_14315).
D-Ribulose 5-phosphate <=> L-3,4-Dihydroxybutan-2-one 4-phosphate. D-Ribulose 5-phosphate <=> L-3,4-Dihydroxybutan-2-one 4-phosphate + Formate (R07281, EC 4.1.99.12). Catalysed by 3,4-dihydroxy 2-butanone 4-phosphate synthase / GTP cyclohydrolase II: ribB.
5-Amino-6-(1-D-ribitylamino)uracil + L-3,4-Dihydroxybutan-2-one 4-phosphate <=> 6,7-Dimethyl-8-(D-ribityl)lumazine. 5-Amino-6-(1-D-ribitylamino)uracil + L-3,4-Dihydroxybutan-2-one 4-phosphate <=> 6,7-Dimethyl-8-(D-ribityl)lumazine + 2 H2O + Orthophosphate (R04457, EC 2.5.1.78). Catalysed by 6,7-dimethyl-8-ribityllumazine synthase: ribH (EBB05_22990).
2-Polyprenyl-6-hydroxyphenol <=> 2-Polyprenyl-6-methoxyphenol. 2-Polyprenyl-6-hydroxyphenol + S-Adenosyl-L-methionine <=> 2-Polyprenyl-6-methoxyphenol + S-Adenosyl-L-homocysteine (R08769, EC 2.1.1.222). Catalysed by 2-polyprenyl-6-hydroxyphenyl methylase / 3-demethylubiquinone-9 3-methyltransferase: ubiG (EBB05_00725).
3-Demethylubiquinol <=> Ubiquinol. S-Adenosyl-L-methionine + 3-Demethylubiquinol <=> S-Adenosyl-L-homocysteine + Ubiquinol (R12657, EC 2.1.1.64). Catalysed by 2-polyprenyl-6-hydroxyphenyl methylase / 3-demethylubiquinone-9 3-methyltransferase: ubiG.
Glycine <=> 5-Aminolevulinate. Succinyl-CoA + Glycine <=> 5-Aminolevulinate + CoA + CO2 (R00830, EC 2.3.1.37). Catalysed by 5-aminolevulinate synthase: hemA (EBB05_03960), hemA (EBB05_17840).
Uroporphyrinogen III <=> Precorrin 2. 2 S-Adenosyl-L-methionine + Uroporphyrinogen III <=> 2 S-Adenosyl-L-homocysteine + Precorrin 2 (R03194, EC 2.1.1.107). Catalysed by uroporphyrin-III C-methyltransferase / precorrin-2 dehydrogenase / sirohydrochlorin ferrochelatase: cobA (EBB05_03275).
Precorrin 2 <=> Sirohydrochlorin. Precorrin 2 + NAD+ <=> Sirohydrochlorin + NADH + H+ (R03947, EC 1.3.1.76). Catalysed by uroporphyrin-III C-methyltransferase / precorrin-2 dehydrogenase / sirohydrochlorin ferrochelatase: cobA.
Sirohydrochlorin <=> Siroheme. Siroheme + 2 H+ <=> Fe2+ + Sirohydrochlorin (R02864, EC 4.99.1.4). Catalysed by uroporphyrin-III C-methyltransferase / precorrin-2 dehydrogenase / sirohydrochlorin ferrochelatase: cobA.
3-Dehydroquinate <=> 3-Dehydroshikimate. 3-Dehydroquinate <=> 3-Dehydroshikimate + H2O (R03084, EC 4.2.1.10). Catalysed by 3-dehydroquinate dehydratase II: aroQ (EBB05_17315).
ADP-glucose <=> Amylose. ADP-glucose + Amylose <=> ADP + Amylose (R02421, EC 2.4.1.21). Catalysed by starch synthase: glgA (EBB05_06740).
1-alpha-D-[(1->4)-alpha-D-Glucosyl](n-1)-alpha-D-glucopyranoside <=> alpha,alpha-Trehalose. 1-alpha-D-[(1->4)-alpha-D-Glucosyl](n-1)-alpha-D-glucopyranoside + H2O <=> alpha,alpha-Trehalose + Maltodextrin (R11256, EC 3.2.1.141). Catalysed by maltooligosyltrehalose trehalohydrolase: treZ (EBB05_06715).
1-Hydroxy-1,2-dihydrolycopene <=> 3,4-Dehydrorhodopin. 1-Hydroxy-1,2-dihydrolycopene + Acceptor <=> 3,4-Dehydrorhodopin + Reduced acceptor (R07520, EC 1.3.99.27). Catalysed by 1-hydroxycarotenoid 3,4-desaturase: crtI (EBB05_14635).
Rhodovibrin <=> Hydroxyspirilloxanthin (R07523, EC 1.3.99.27). Catalysed by 1-hydroxycarotenoid 3,4-desaturase: crtI.
Carbamoyl phosphate <=> L-Citrulline. Carbamoyl phosphate + L-Ornithine <=> Orthophosphate + L-Citrulline (R01398, EC 2.1.3.3). Catalysed by ornithine carbamoyltransferase: argF (EBB05_03170).
Chorismate <=> Anthranilate. Chorismate + Ammonia <=> Anthranilate + Pyruvate + H2O (R00985, EC 4.1.3.27). Catalysed by anthranilate synthase component I: trpE (EBB05_28275).
Chorismate <=> Anthranilate. Chorismate + L-Glutamine <=> Anthranilate + Pyruvate + L-Glutamate (R00986, EC 4.1.3.27). Catalysed by anthranilate synthase component I: trpE.
L-Homoserine <=> O-Phospho-L-homoserine. ATP + L-Homoserine <=> ADP + O-Phospho-L-homoserine (R01771, EC 2.7.1.39). Catalysed by homoserine kinase type II: thrB (EBB05_21215).
dTDP-glucose <=> dTDP-4-oxo-6-deoxy-D-glucose. dTDP-glucose <=> dTDP-4-oxo-6-deoxy-D-glucose + H2O (R06513, EC 4.2.1.46). Catalysed by dTDP-glucose 4,6-dehydratase: rfbB (EBB05_02800).
alpha-Isopropylmalate <=> 2-Isopropylmaleate. alpha-Isopropylmalate <=> 2-Isopropylmaleate + H2O (R03968, EC 4.2.1.33). Catalysed by 3-isopropylmalate/(R)-2-methylmalate dehydratase small subunit: leuD (EBB05_02545).
(2R,3S)-3-Isopropylmalate <=> 2-Isopropylmaleate. (2R,3S)-3-Isopropylmalate <=> 2-Isopropylmaleate + H2O (R04001, EC 4.2.1.33). Catalysed by 3-isopropylmalate/(R)-2-methylmalate dehydratase small subunit: leuD.
(2R,3S)-3-Isopropylmalate <=> (2S)-2-Isopropyl-3-oxosuccinate. (2R,3S)-3-Isopropylmalate + NAD+ <=> (2S)-2-Isopropyl-3-oxosuccinate + NADH + H+ (R04426, EC 1.1.1.85). Catalysed by 3-isopropylmalate dehydrogenase: leuB (EBB05_01620).
Acetyl-CoA <=> Malonyl-CoA. ATP + Acetyl-CoA + HCO3- <=> ADP + Orthophosphate + Malonyl-CoA (R00742, EC 6.4.1.2). Catalysed by acetyl-CoA carboxylase, biotin carboxylase subunit: accC (EBB05_01430).
Malonyl-CoA <=> Dodecanoyl-[acyl-carrier protein]. Malonyl-CoA + Acetyl-CoA <=> Dodecanoyl-[acyl-carrier protein] (R11671). Catalysed by enoyl-[acyl-carrier protein] reductase I: fabI (EBB05_01550), fabI (EBB05_12715), fabI (EBB05_17050).
Pyruvate <=> Phosphoenolpyruvate. ATP + Pyruvate <=> ADP + Phosphoenolpyruvate (R00200, EC 2.7.1.40). Catalysed by pyruvate kinase: pyk (EBB05_00695), pyk (EBB05_27750).
Pyruvate <=> Acetyl-CoA. Pyruvate + CoA + NAD+ <=> Acetyl-CoA + CO2 + NADH + H+ (R00209, EC 1.2.1.104). Catalysed by pyruvate dehydrogenase E1 component: mdeB (EBB05_16555).
Chloroxanthin <=> Demethylspheroidene (R07534, EC 1.3.99.27). Catalysed by 1-hydroxycarotenoid 3,4-desaturase: crtI.
2-Oxoglutarate <=> Succinyl-CoA. 2-Oxoglutarate + CoA + NAD+ <=> Succinyl-CoA + CO2 + NADH + H+ (R08549, EC 1.2.1.105). Catalysed by 2-oxoglutarate dehydrogenase E2 component (dihydrolipoamide succinyltransferase): odhB (EBB05_02325).
N-Acetyl-L-glutamate <=> N-Acetyl-L-glutamate 5-phosphate. ATP + N-Acetyl-L-glutamate <=> ADP + N-Acetyl-L-glutamate 5-phosphate (R02649, EC 2.7.2.8). Catalysed by acetylglutamate kinase: argB (EBB05_02515).
Protoporphyrin <=> Magnesium protoporphyrin. ATP + Protoporphyrin + Magnesium cation + H2O <=> ADP + Orthophosphate + Magnesium protoporphyrin + 2 H+ (R03877, EC 6.6.1.1). Catalysed by magnesium chelatase subunit H: EBB05_03910.
Magnesium protoporphyrin monomethyl ester <=> 13(1)-Hydroxy-magnesium-protoporphyrin IX 13-monomethyl ester. Magnesium protoporphyrin monomethyl ester + NADPH + H+ + Oxygen <=> 13(1)-Hydroxy-magnesium-protoporphyrin IX 13-monomethyl ester + NADP+ + H2O (R06265, EC 1.14.13.81). Catalysed by magnesium-protoporphyrin IX monomethyl ester (oxidative) cyclase: acsF (EBB05_03950).
13(1)-Hydroxy-magnesium-protoporphyrin IX 13-monomethyl ester <=> 13(1)-Oxo-magnesium-protoporphyrin IX 13-monomethyl ester. 13(1)-Hydroxy-magnesium-protoporphyrin IX 13-monomethyl ester + NADPH + H+ + Oxygen <=> 13(1)-Oxo-magnesium-protoporphyrin IX 13-monomethyl ester + NADP+ + 2 H2O (R06266, EC 1.14.13.81). Catalysed by magnesium-protoporphyrin IX monomethyl ester (oxidative) cyclase: acsF.
13(1)-Oxo-magnesium-protoporphyrin IX 13-monomethyl ester <=> Divinylprotochlorophyllide. 13(1)-Oxo-magnesium-protoporphyrin IX 13-monomethyl ester + NADPH + H+ + Oxygen <=> Divinylprotochlorophyllide + NADP+ + 2 H2O (R06267, EC 1.14.13.81). Catalysed by magnesium-protoporphyrin IX monomethyl ester (oxidative) cyclase: acsF.
L-Serine <=> Pyruvate. L-Serine <=> Pyruvate + Ammonia (R00220, EC 4.3.1.19). Catalysed by threonine dehydratase: ilvA (EBB05_11475).
L-Serine <=> O-Phospho-L-serine. O-Phospho-L-serine + H2O <=> L-Serine + Orthophosphate (R00582, EC 3.1.3.3). Catalysed by phosphoserine phosphatase: serB (EBB05_20115).
L-Cystathionine <=> L-Homocysteine. L-Cystathionine + H2O <=> L-Homocysteine + Ammonia + Pyruvate (R01286, EC 4.4.1.13). Catalysed by cysteine-S-conjugate beta-lyase: metC (EBB05_09215).
Ammonia <=> L-Glutamine. L-Glutamine + H2O <=> L-Glutamate + Ammonia (R00256, EC 3.5.1.2). Catalysed by phosphoribosylformylglycinamidine synthase subunit PurQ / glutaminase: purQ (EBB05_20995).
ATP + Glycerol <=> ADP + sn-Glycerol 3-phosphate (R00847, EC 2.7.1.30). Catalysed by glycerol kinase: glpK (EBB05_09280).
Phosphatidylethanolamine <=> Phosphatidyl-N-methylethanolamine. S-Adenosyl-L-methionine + Phosphatidylethanolamine <=> S-Adenosyl-L-homocysteine + Phosphatidyl-N-methylethanolamine (R02056, EC 2.1.1.17). Catalysed by phosphatidylethanolamine/phosphatidyl-N-methylethanolamine N-methyltransferase: EBB05_25475.
Phosphatidyl-N-methylethanolamine <=> Phosphatidyl-N-dimethylethanolamine. S-Adenosyl-L-methionine + Phosphatidyl-N-methylethanolamine <=> S-Adenosyl-L-homocysteine + Phosphatidyl-N-dimethylethanolamine (R03424, EC 2.1.1.71). Catalysed by phosphatidylethanolamine/phosphatidyl-N-methylethanolamine N-methyltransferase: EBB05_25475.
Phosphatidyl-N-dimethylethanolamine <=> Phosphatidylcholine. S-Adenosyl-L-methionine + Phosphatidyl-N-dimethylethanolamine <=> S-Adenosyl-L-homocysteine + Phosphatidylcholine (R01320, EC 2.1.1.71). Catalysed by phosphatidylethanolamine/phosphatidyl-N-methylethanolamine N-methyltransferase: EBB05_25475.
L-Ornithine <=> Putrescine. L-Ornithine <=> Putrescine + CO2 (R00670, EC 4.1.1.17). Catalysed by ornithine decarboxylase: EBB05_19465, EBB05_20755.
D-Glyceraldehyde 3-phosphate <=> 3-Phospho-D-glyceroyl phosphate. D-Glyceraldehyde 3-phosphate + Orthophosphate + NAD+ <=> 3-Phospho-D-glyceroyl phosphate + NADH + H+ (R01061, EC 1.2.1.12). Catalysed by glyceraldehyde 3-phosphate dehydrogenase (phosphorylating): gap (EBB05_00850).
D-Ribose 5-phosphate <=> D-Ribulose 5-phosphate (R01056, EC 5.3.1.6). Catalysed by ribose 5-phosphate isomerase A: rpiA (EBB05_01465).
2-Oxoadipate <=> Glutaryl-CoA. 2-Oxoadipate + CoA + NAD+ <=> Glutaryl-CoA + CO2 + NADH + H+ (R01933, EC 1.2.1.-). Catalysed by 2-oxoglutarate dehydrogenase E2 component (dihydrolipoamide succinyltransferase): odhB.
L-Arginine <=> Urea + L-Ornithine. L-Arginine + H2O <=> L-Ornithine + Urea (R00551, EC 3.5.3.1). Catalysed by arginase: rocF (EBB05_01745).
(S)-Malate <=> Fumarate. (S)-Malate <=> Fumarate + H2O (R01082, EC 4.2.1.2). Catalysed by fumarate hydratase, class II: fumC (EBB05_20180).
D-Glucono-1,5-lactone 6-phosphate <=> 6-Phospho-D-gluconate. D-Glucono-1,5-lactone 6-phosphate + H2O <=> 6-Phospho-D-gluconate (R02035, EC 3.1.1.31). Catalysed by 6-phosphogluconolactonase: pgl (EBB05_03215).
6-Phospho-D-gluconate <=> D-Ribulose 5-phosphate. 6-Phospho-D-gluconate + NADP+ <=> D-Ribulose 5-phosphate + CO2 + NADPH + H+ (R01528, EC 1.1.1.44). Catalysed by 6-phosphogluconate dehydrogenase: gnd (EBB05_03220).
6-Phospho-D-gluconate <=> D-Ribulose 5-phosphate. 6-Phospho-D-gluconate + NAD+ <=> D-Ribulose 5-phosphate + CO2 + NADH + H+ (R10221, EC 1.1.1.343). Catalysed by 6-phosphogluconate dehydrogenase: gnd.
D-Glucose 6-phosphate <=> 1D-myo-Inositol 3-phosphate (R07324, EC 5.5.1.4). Catalysed by myo-inositol-1-phosphate synthase: EBB05_25015.
Succinate <=> Succinyl-CoA. ATP + Succinate + CoA <=> ADP + Orthophosphate + Succinyl-CoA (R00405, EC 6.2.1.5). Catalysed by succinyl-CoA synthetase alpha subunit: sucD (EBB05_02315).
L-Threonine <=> 2-Oxobutanoate. L-Threonine <=> 2-Oxobutanoate + Ammonia (R00996, EC 4.3.1.19). Catalysed by threonine dehydratase: ilvA.
Penicillin <=> Penicilloic acid. Penicillin + H2O <=> Penicilloic acid (R06363, EC 3.5.2.6). Catalysed by beta-lactamase class A: bla (EBB05_21520).
IMP <=> 1-(5'-Phosphoribosyl)-5-formamido-4-imidazolecarboxamide. IMP + H2O <=> 1-(5'-Phosphoribosyl)-5-formamido-4-imidazolecarboxamide (R01127, EC 3.5.4.10). Catalysed by phosphoribosylaminoimidazolecarboxamide formyltransferase / IMP cyclohydrolase: purH (EBB05_16700).
Xanthosine 5'-phosphate <=> Xanthine. Xanthosine 5'-phosphate + Diphosphate <=> Xanthine + 5-Phospho-alpha-D-ribose 1-diphosphate (R02142, EC 2.4.2.8). Catalysed by hypoxanthine phosphoribosyltransferase: hpt (EBB05_22875).
Xanthosine 5'-phosphate <=> Xanthosine. Xanthosine 5'-phosphate + H2O <=> Xanthosine + Orthophosphate (R02719, EC 3.1.3.5). Catalysed by 5'/3'-nucleotidase: surE (EBB05_09840).
Sulfate <=> Adenylyl sulfate. ATP + Sulfate <=> Diphosphate + Adenylyl sulfate (R00529, EC 2.7.7.4). Catalysed by sulfate adenylyltransferase subunit 1: cysN (EBB05_08500); sulfate adenylyltransferase subunit 2: cysD (EBB05_08495).
5'-Phosphoribosylglycinamide <=> 5'-Phosphoribosyl-N-formylglycinamide. 10-Formyltetrahydrofolate + 5'-Phosphoribosylglycinamide <=> Tetrahydrofolate + 5'-Phosphoribosyl-N-formylglycinamide (R04325, EC 2.1.2.2). Catalysed by phosphoribosylglycinamide formyltransferase 1: EBB05_12230.
5'-Phosphoribosyl-N-formylglycinamide <=> 2-(Formamido)-N1-(5'-phosphoribosyl)acetamidine. ATP + 5'-Phosphoribosyl-N-formylglycinamide + L-Glutamine + H2O <=> ADP + Orthophosphate + 2-(Formamido)-N1-(5'-phosphoribosyl)acetamidine + L-Glutamate (R04463, EC 6.3.5.3). Catalysed by phosphoribosylformylglycinamidine synthase subunit PurS: purS (EBB05_20990); phosphoribosylformylglycinamidine synthase subunit PurQ / glutaminase: purQ; phosphoribosylformylglycinamidine synthase subunit PurL: purL (EBB05_05290).
1-(5'-Phosphoribosyl)-5-amino-4-imidazolecarboxamide <=> 1-(5'-Phosphoribosyl)-5-formamido-4-imidazolecarboxamide. 10-Formyltetrahydrofolate + 1-(5'-Phosphoribosyl)-5-amino-4-imidazolecarboxamide <=> Tetrahydrofolate + 1-(5'-Phosphoribosyl)-5-formamido-4-imidazolecarboxamide (R04560, EC 2.1.2.3). Catalysed by phosphoribosylaminoimidazolecarboxamide formyltransferase / IMP cyclohydrolase: purH.
2-Octaprenyl-3-methyl-5-hydroxy-6-methoxy-1,4-benzoquinone <=> Ubiquinone-8. 2-Octaprenyl-3-methyl-5-hydroxy-6-methoxy-1,4-benzoquinone + S-Adenosyl-L-methionine <=> Ubiquinone-8 + S-Adenosyl-L-homocysteine (R05614, EC 2.1.1.64). Catalysed by 2-polyprenyl-6-hydroxyphenyl methylase / 3-demethylubiquinone-9 3-methyltransferase: ubiG.
Chlorophyllide <=> Chlorophyll a. Chlorophyllide + Phytyl diphosphate <=> Chlorophyll a + Diphosphate (R06284, EC 2.5.1.62). Catalysed by chlorophyll/bacteriochlorophyll a synthase: chlG (EBB05_03880).
Chlorophyllide b <=> Chlorophyll b. Chlorophyllide b + Phytyl diphosphate <=> Chlorophyll b + Diphosphate (R09067, EC 2.5.1.62). Catalysed by chlorophyll/bacteriochlorophyll a synthase: chlG.
Chlorophyllide <=> 3-Vinylbacteriochlorophyllide a. Chlorophyllide + 2 Reduced ferredoxin + ATP + H2O + 2 H+ <=> 3-Vinylbacteriochlorophyllide a + 2 Oxidized ferredoxin + ADP + Orthophosphate (R09053, EC 1.3.7.15). Catalysed by 3,8-divinyl chlorophyllide a/chlorophyllide a reductase subunit Y: bchY (EBB05_14610); 3,8-divinyl chlorophyllide a/chlorophyllide a reductase subunit Z: bchZ (EBB05_14605).
3-Hydroxyethylbacteriochlorophyllide a <=> Bacteriochlorophyllide a. 3-Hydroxyethylbacteriochlorophyllide a + NAD+ <=> Bacteriochlorophyllide a + NADH + H+ (R09055, EC 1.1.1.396). Catalysed by bacteriochlorophyllide a dehydrogenase: bchC (EBB05_14620).
Bacteriochlorophyllide a <=> Geranylgeranyl bacteriochlorophyllide a. Geranylgeranyl diphosphate + Bacteriochlorophyllide a <=> Geranylgeranyl bacteriochlorophyllide a + Diphosphate (R11514, EC 2.5.1.133). Catalysed by chlorophyll/bacteriochlorophyll a synthase: chlG.
3-Hydroxyethylchlorophyllide a <=> 3-Hydroxyethylbacteriochlorophyllide a. 3-Hydroxyethylchlorophyllide a + 2 Reduced ferredoxin + ATP + H2O + 2 H+ <=> 3-Hydroxyethylbacteriochlorophyllide a + 2 Oxidized ferredoxin + ADP + Orthophosphate (R09060, EC 1.3.7.15). Catalysed by 3,8-divinyl chlorophyllide a/chlorophyllide a reductase subunit Y: bchY; 3,8-divinyl chlorophyllide a/chlorophyllide a reductase subunit Z: bchZ.

## Modules complete in this genome
Histidine biosynthesis, PRPP => histidine (M00026)
Spirilloxanthin biosynthesis, bacteria, lycopene => spirilloxanthin (M01039)
